AGORA2 Escherichia coli P0302293 2: Unassigned
Organism: Escherichia coli P0302293 2
5 reactions and 3 genes.

1. Propanoate:CoA ligase (AMP-forming) irreversible (r0318i)
   ATP + H+ + Propionate → Propinol adenylate + Diphosphate  (cytosol)
   Genes: ECP03022932_RS02550

2. Propinol Adenylate:Coa Ligase (AMP-Forming) Ec:6.2.1.17 Ec:6.2.1.1 (r0220)
   Propinol adenylate + CoA ⇌ AMP + H+ + Propanoyl-CoA  (cytosol)
   Genes: ECP03022932_RS02550
   MetaNetX MNXR5630

3. ATP:(R)-Glycerate 3-Phosphotransferase Ec:2.7.1.31 (r0339)
   ATP + D-glycerate → 3-Phospho-D-glycerate + ADP + H+  (cytosol)
   Genes: ECP03022932_RS21215
   MetaNetX MNXR2756

4. Isocitrate:NADP+ Oxidoreductase (Decarboxylating) Ec:1.1.1.42 (r0422)
   Isocitrate + NADP+ ⇌ oxalatosuccinate(3-) + H+ + NADPH  (cytosol)
   Genes: ECP03022932_RS17810
   KEGG R01899; MetaNetX MNXR105340

5. Oxalosuccinate:NADP+ Oxidoreductase (Decarboxylating) Ec:1.1.1.42 (r0082)
   oxalatosuccinate(3-) + H+ → 2-Oxoglutarate + CO2  (cytosol)
   Genes: ECP03022932_RS17810
   KEGG R00268; MetaNetX MNXR105305